Metabolic pathways - Paramormyrops kingsleyae (part 11 of 14)
KEGG pathway pki01100
Organism: Paramormyrops kingsleyae (Eukaryotes > Animals > Fishes > other Teleostei)
Projected from a reference pathway through KEGG orthologs, so not all of it need apply to this organism.

[Further reactions]
* N-Acylsphingosine <=> Galactosylceramide. Galactosylceramide + H2O <=> D-Galactose + N-Acylsphingosine (R03617, EC 3.2.1.46). Catalysed by galactosylceramidase: galcb.
* Galactosylceramide <=> GM4. Galactosylceramide + N-Acetylneuraminate <=> GM4 + H2O (R04018, EC 3.2.1.18). Catalysed by sialidase-1: neu1 (111842761); sialidase-2/3/4: neu3 (111837987), 111848418, 111848475, neu4 (111848935).
* Galactosylceramide <=> Sulfatide. Sulfatide + H2O <=> Galactosylceramide + Sulfate (R04856, EC 3.1.6.8). Catalysed by arylsulfatase A: arsa (111842363).
* N-Acylsphingosine <=> Ceramide 1-phosphate. Ceramide 1-phosphate + H2O <=> N-Acylsphingosine + Orthophosphate (R06522, EC 3.1.3.4). Catalysed by phospholipid phosphatase: 111834893, 111836606, 111847598, 111849232, plpp1a, plpp1b, 111859931, plpp2b; sphingosine-1-phosphate phosphatase 1: sgpp1a, sgpp1; sphingosine-1-phosphate phosphotase 2: sgpp2.
* N-Acylsphingosine <=> Sphingomyelin. N-Acylsphingosine + Phosphatidylcholine <=> Sphingomyelin + 1,2-Diacyl-sn-glycerol (R08969, EC 2.7.8.27). Catalysed by sphingomyelin synthase / ceramide phosphoethanolamine synthase / phosphatidylethanolamine phospholipase C: sgms2a (111837332), 111852109, sgms1b (111853656).
* S-(Hydroxymethyl)glutathione <=> S-Formylglutathione. S-(Hydroxymethyl)glutathione + NAD+ <=> S-Formylglutathione + NADH + H+ (R06983, EC 1.1.1.284). Catalysed by S-(hydroxymethyl)glutathione dehydrogenase / alcohol dehydrogenase: 111841237, 111849379, adh5, 111849384.
* S-Formylglutathione <=> Formate. S-Formylglutathione + H2O <=> Formate + Glutathione (R00527, EC 3.1.2.12). Catalysed by S-formylglutathione hydrolase: esd (111854131).
* (GlcNAc)2 (Man)5 (Asn)1 <=> (GlcNAc)3 (Man)5 (Asn)1. UDP-N-acetyl-D-glucosamine + G00012 <=> UDP + G00013 (R05983, EC 2.4.1.101). Catalysed by alpha-1,3-mannosyl-glycoprotein beta-1,2-N-acetylglucosaminyltransferase: mgat1b (111842828).
* (GalNAc)2 (GlcA)1 (S)2 <=> DWA-2. G12336 + H2O <=> DWA-2 + N-Acetylgalactosamine 4-sulfate (R07825, EC 3.2.1.35). Catalysed by hyaluronoglucosaminidase: 111833636, hyal4, hyal6, 111833641, 111833642, 111848762, hyal3, 111851421, 111855843, 111857541, 111857833, hyal1, 111860027.
* Molybdoenzyme molybdenum cofactor <=> Thio-molybdenum cofactor. Molybdoenzyme molybdenum cofactor + L-Cysteine + Reduced acceptor + H+ <=> Thio-molybdenum cofactor + L-Alanine + H2O + Acceptor (R11583, EC 2.8.1.9). Catalysed by molybdenum cofactor sulfurtransferase: mocos (111851161).
* Dopamine <=> 3,4-Dihydroxyphenylacetaldehyde. Dopamine + H2O + Oxygen <=> 3,4-Dihydroxyphenylacetaldehyde + Ammonia + Hydrogen peroxide (R04300, EC 1.4.3.21, 1.4.3.4). Catalysed by monoamine oxidase: 111833215, maoa, 111859861; primary-amine oxidase: aoc2.
* Dopamine <=> 3-Methoxytyramine. S-Adenosyl-L-methionine + Dopamine <=> S-Adenosyl-L-homocysteine + 3-Methoxytyramine (R04301, EC 2.1.1.6). Catalysed by catechol O-methyltransferase: tomt (111833881), comta (111856154), 111859884.
* 3-Methoxytyramine <=> 3-Methoxy-4-hydroxyphenylacetaldehyde. 3-Methoxytyramine + H2O + Oxygen <=> 3-Methoxy-4-hydroxyphenylacetaldehyde + Hydrogen peroxide + Ammonia (R04890, EC 1.4.3.4). Catalysed by monoamine oxidase: 111833215, maoa, 111859861.
* 3-Methoxy-4-hydroxyphenylacetaldehyde <=> Homovanillate. 3-Methoxy-4-hydroxyphenylacetaldehyde + NAD+ + H2O <=> Homovanillate + NADH + H+ (R04888, EC 1.2.1.5). Catalysed by aldehyde dehydrogenase (NAD(P)+): aldh3b1, aldh3b4.
* Homovanillate <=> 3,4-Dihydroxyphenylacetate. S-Adenosyl-L-methionine + 3,4-Dihydroxyphenylacetate <=> S-Adenosyl-L-homocysteine + Homovanillate (R03304, EC 2.1.1.6). Catalysed by catechol O-methyltransferase: tomt, comta, 111859884.
* 3-Methoxy-4-hydroxyphenylacetaldehyde <=> Homovanillate. 3-Methoxy-4-hydroxyphenylacetaldehyde + NADP+ + H2O <=> Homovanillate + NADPH + H+ (R04889, EC 1.2.1.5). Catalysed by aldehyde dehydrogenase (NAD(P)+): aldh3b1, aldh3b4.
* gamma-L-Glutamyl-L-cysteine <=> 5-Oxoproline + L-Cysteine (R02743, EC 4.3.2.9). Catalysed by gamma-glutamylcyclotransferase: ggcta (111846953), 111848848, ggctb (111848849).
* 5-Oxoproline <=> L-Glutamate. ATP + 5-Oxoproline + 2 H2O <=> ADP + Orthophosphate + L-Glutamate (R00251, EC 3.5.2.9). Catalysed by 5-oxoprolinase (ATP-hydrolysing): oplah (111850107).
* Propanoate <=> Propanoyl-CoA. ATP + Propanoate + CoA <=> AMP + Diphosphate + Propanoyl-CoA (R00925, EC 6.2.1.1, 6.2.1.17). Catalysed by acetyl-CoA synthetase: acss2, acss1, acss2l; propionyl-CoA synthetase: acss3 (111857598).
* D-Tagatose 6-phosphate <=> D-Tagatose 1,6-bisphosphate. D-Tagatose 6-phosphate + ATP <=> D-Tagatose 1,6-bisphosphate + ADP (R03236, EC 2.7.1.11). Catalysed by 6-phosphofructokinase 1: pfkp, 111840734, pfkla, pfkmb.
* D-Tagatose 6-phosphate <=> D-Tagatose 1,6-bisphosphate. CTP + D-Tagatose 6-phosphate <=> CDP + D-Tagatose 1,6-bisphosphate (R03237, EC 2.7.1.11). Catalysed by 6-phosphofructokinase 1: pfkp, 111840734, pfkla, pfkmb.
* D-Tagatose 6-phosphate <=> D-Tagatose 1,6-bisphosphate. UTP + D-Tagatose 6-phosphate <=> UDP + D-Tagatose 1,6-bisphosphate (R03238, EC 2.7.1.11). Catalysed by 6-phosphofructokinase 1: pfkp, 111840734, pfkla, pfkmb.
* D-Tagatose 6-phosphate <=> D-Tagatose 1,6-bisphosphate. ITP + D-Tagatose 6-phosphate <=> IDP + D-Tagatose 1,6-bisphosphate (R03239, EC 2.7.1.11). Catalysed by 6-phosphofructokinase 1: pfkp, 111840734, pfkla, pfkmb.
* D-myo-Inositol 1,4,5-trisphosphate <=> 1D-myo-Inositol 1,4-bisphosphate. D-myo-Inositol 1,4,5-trisphosphate + H2O <=> 1D-myo-Inositol 1,4-bisphosphate + Orthophosphate (R03394, EC 3.1.3.56). Catalysed by inositol polyphosphate 5-phosphatase INPP5A: inpp5l, inpp5a; inositol polyphosphate 5-phosphatase INPP5J/K: inpp5jb, 111842884.
* 1D-myo-Inositol 1,4-bisphosphate <=> myo-Inositol 4-phosphate. 1D-myo-Inositol 1,4-bisphosphate + H2O <=> myo-Inositol 4-phosphate + Orthophosphate (R03393, EC 3.1.3.57). Catalysed by inositol polyphosphate 1-phosphatase: inpp1.
* myo-Inositol 4-phosphate <=> myo-Inositol. myo-Inositol 4-phosphate + H2O <=> myo-Inositol + Orthophosphate (R01186, EC 3.1.3.25). Catalysed by myo-inositol-1(or 4)-monophosphatase: 111837815, impa1.
* D-myo-Inositol 1,4,5-trisphosphate <=> 1D-myo-Inositol 1,3,4,5-tetrakisphosphate. 1D-myo-Inositol 1,3,4,5-tetrakisphosphate + H2O <=> D-myo-Inositol 1,4,5-trisphosphate + Orthophosphate (R03434, EC 3.1.3.62). Catalysed by multiple inositol-polyphosphate phosphatase / 2,3-bisphosphoglycerate 3-phosphatase: minpp1b.
* 1D-myo-Inositol 1,3,4,5-tetrakisphosphate <=> 1D-myo-Inositol 1,3,4-trisphosphate. ATP + 1D-myo-Inositol 1,3,4-trisphosphate <=> ADP + 1D-myo-Inositol 1,3,4,5-tetrakisphosphate (R03428, EC 2.7.1.159). Catalysed by inositol-1,3,4-trisphosphate 5/6-kinase / inositol-tetrakisphosphate 1-kinase: itpk1a, 111854941.
* D-myo-Inositol 1,4,5-trisphosphate <=> 1D-myo-Inositol 1,4,5,6-tetrakisphosphate. ATP + D-myo-Inositol 1,4,5-trisphosphate <=> ADP + 1D-myo-Inositol 1,4,5,6-tetrakisphosphate (R05800, EC 2.7.1.151). Catalysed by inositol-polyphosphate multikinase: ipmkb.
* 1D-myo-Inositol 1,4,5,6-tetrakisphosphate <=> 1D-myo-Inositol 1,3,4,5,6-pentakisphosphate. ATP + 1D-myo-Inositol 1,4,5,6-tetrakisphosphate <=> ADP + 1D-myo-Inositol 1,3,4,5,6-pentakisphosphate (R05801, EC 2.7.1.151). Catalysed by inositol-polyphosphate multikinase: ipmkb.
* Putrescine <=> 4-Aminobutyraldehyde. Putrescine + Oxygen + H2O <=> 4-Aminobutyraldehyde + Ammonia + Hydrogen peroxide (R01151, EC 1.4.3.22). Catalysed by diamine oxidase: aoc1.
* 4-Aminobutyraldehyde <=> 4-Aminobutanoate. 4-Aminobutyraldehyde + NADP+ + H2O <=> 4-Aminobutanoate + NADPH + H+ (R01986, EC 1.2.1.3). Catalysed by aldehyde dehydrogenase (NAD+): aldh16a1, aldh2, 111852947, 111860935, 111861188; aldehyde dehydrogenase family 9 member A1: aldh9a1; aldehyde dehydrogenase family 7 member A1: aldh7a1.
* 4-Aminobutyraldehyde <=> 4-Aminobutanoate. 4-Aminobutyraldehyde + NAD+ + H2O <=> 4-Aminobutanoate + NADH + H+ (R02549, EC 1.2.1.3). Catalysed by aldehyde dehydrogenase (NAD+): aldh16a1, aldh2, 111852947, 111860935, 111861188; aldehyde dehydrogenase family 9 member A1: aldh9a1; aldehyde dehydrogenase family 7 member A1: aldh7a1.
* N-Methylputrescine <=> 1-Methylpyrrolinium. N-Methylputrescine + Oxygen + H+ <=> 1-Methylpyrrolinium + Hydrogen peroxide + Ammonia (R04027, EC 1.4.3.21). Catalysed by primary-amine oxidase: aoc2.
* Putrescine <=> N-Acetylputrescine. Acetyl-CoA + Putrescine <=> CoA + N-Acetylputrescine (R01154, EC 2.3.1.57). Catalysed by diamine N-acetyltransferase: sat1 (111835778), sat2b (111850643), 111854521, 111857271.
* Spermidine <=> Spermine. S-Adenosylmethioninamine + Spermidine <=> 5'-Methylthioadenosine + Spermine (R02869, EC 2.5.1.22). Catalysed by spermine synthase: sms (111860978).
* 5-Hydroxy-L-tryptophan <=> 5-Hydroxy-N-formylkynurenine. 5-Hydroxy-L-tryptophan + Oxygen <=> 5-Hydroxy-N-formylkynurenine (R02702, EC 1.13.11.52). Catalysed by indoleamine 2,3-dioxygenase: ido1, 111842017, 111842059, 111849886.
* 5-Hydroxy-N-formylkynurenine <=> 5-Hydroxykynurenine. 5-Hydroxy-N-formylkynurenine + H2O <=> 5-Hydroxykynurenine + Formate (R04911, EC 3.5.1.9). Catalysed by arylformamidase: afmid.
* L-Noradrenaline <=> 3,4-Dihydroxymandelaldehyde. L-Noradrenaline + H2O + Oxygen <=> 3,4-Dihydroxymandelaldehyde + Ammonia + Hydrogen peroxide (R02532, EC 1.4.3.4). Catalysed by monoamine oxidase: 111833215, maoa, 111859861.
* 3,4-Dihydroxymandelaldehyde <=> L-Adrenaline. L-Adrenaline + H2O + Oxygen <=> 3,4-Dihydroxymandelaldehyde + Methylamine + Hydrogen peroxide (R02919, EC 1.4.3.4). Catalysed by monoamine oxidase: 111833215, maoa, 111859861.
* L-Adrenaline <=> L-Metanephrine. S-Adenosyl-L-methionine + L-Adrenaline <=> S-Adenosyl-L-homocysteine + L-Metanephrine (R02920, EC 2.1.1.6). Catalysed by catechol O-methyltransferase: tomt, comta, 111859884.
* L-Metanephrine <=> 3-Methoxy-4-hydroxyphenylglycolaldehyde. L-Metanephrine + H2O + Oxygen <=> 3-Methoxy-4-hydroxyphenylglycolaldehyde + Hydrogen peroxide + Methylamine (R04894, EC 1.4.3.4). Catalysed by monoamine oxidase: 111833215, maoa, 111859861.
* 3-Methoxy-4-hydroxyphenylglycolaldehyde <=> 3-Methoxy-4-hydroxymandelate. 3-Methoxy-4-hydroxyphenylglycolaldehyde + NAD+ + H2O <=> 3-Methoxy-4-hydroxymandelate + NADH + H+ (R04891, EC 1.2.1.5). Catalysed by aldehyde dehydrogenase (NAD(P)+): aldh3b1, aldh3b4.
* 3-Methoxy-4-hydroxyphenylglycolaldehyde <=> 3-Methoxy-4-hydroxymandelate. 3-Methoxy-4-hydroxyphenylglycolaldehyde + NADP+ + H2O <=> 3-Methoxy-4-hydroxymandelate + NADPH + H+ (R04892, EC 1.2.1.5). Catalysed by aldehyde dehydrogenase (NAD(P)+): aldh3b1, aldh3b4.
* 3,4-Dihydroxymandelaldehyde <=> 3,4-Dihydroxyphenylethyleneglycol. 3,4-Dihydroxyphenylethyleneglycol + NAD+ <=> 3,4-Dihydroxymandelaldehyde + NADH + H+ (R04880, EC 1.1.1.1). Catalysed by S-(hydroxymethyl)glutathione dehydrogenase / alcohol dehydrogenase: 111841237, 111849379, adh5, 111849384.
* 3,4-Dihydroxyphenylethyleneglycol <=> 3-Methoxy-4-hydroxyphenylethyleneglycol. S-Adenosyl-L-methionine + 3,4-Dihydroxyphenylethyleneglycol <=> S-Adenosyl-L-homocysteine + 3-Methoxy-4-hydroxyphenylethyleneglycol (R04881, EC 2.1.1.6). Catalysed by catechol O-methyltransferase: tomt, comta, 111859884.
* 3,4-Dihydroxymandelaldehyde <=> 3,4-Dihydroxymandelate. 3,4-Dihydroxymandelaldehyde + NAD+ + H2O <=> 3,4-Dihydroxymandelate + NADH + H+ (R04882, EC 1.2.1.5). Catalysed by aldehyde dehydrogenase (NAD(P)+): aldh3b1, aldh3b4.
* 3,4-Dihydroxymandelate <=> 3-Methoxy-4-hydroxymandelate. S-Adenosyl-L-methionine + 3,4-Dihydroxymandelate <=> S-Adenosyl-L-homocysteine + 3-Methoxy-4-hydroxymandelate (R04887, EC 2.1.1.6). Catalysed by catechol O-methyltransferase: tomt, comta, 111859884.
* 3,4-Dihydroxymandelaldehyde <=> 3,4-Dihydroxymandelate. 3,4-Dihydroxymandelaldehyde + NADP+ + H2O <=> 3,4-Dihydroxymandelate + NADPH + H+ (R04883, EC 1.2.1.5). Catalysed by aldehyde dehydrogenase (NAD(P)+): aldh3b1, aldh3b4.
* L-Noradrenaline <=> L-Normetanephrine. S-Adenosyl-L-methionine + L-Noradrenaline <=> S-Adenosyl-L-homocysteine + L-Normetanephrine (R02534, EC 2.1.1.6). Catalysed by catechol O-methyltransferase: tomt, comta, 111859884.
* L-Normetanephrine <=> 3-Methoxy-4-hydroxyphenylglycolaldehyde. L-Normetanephrine + H2O + Oxygen <=> 3-Methoxy-4-hydroxyphenylglycolaldehyde + Ammonia + Hydrogen peroxide (R04893, EC 1.4.3.4). Catalysed by monoamine oxidase: 111833215, maoa, 111859861.
* L-Glutamate 5-semialdehyde <=> L-Glutamate. L-Glutamate 5-semialdehyde + NAD+ + H2O <=> L-Glutamate + NADH + H+ (R00245, EC 1.2.1.88). Catalysed by 1-pyrroline-5-carboxylate dehydrogenase: aldh4a1.
* 3'-Phosphoadenylyl sulfate <=> Adenylyl sulfate. 3'-Phosphoadenylyl sulfate + H2O <=> Adenylyl sulfate + Orthophosphate (R00508, EC 3.1.3.7). Catalysed by 3'(2'), 5'-bisphosphate nucleotidase: bpnt1 (111850694); Golgi-resident PAP phosphatase: bpnt2 (111852571).
* D-Galactose <=> Galactitol. D-Galactose + NADH + H+ <=> Galactitol + NAD+ (R01093, EC 1.1.1.21). Catalysed by aldehyde reductase: 111847035, 111859027.
* D-Galactose <=> Galactitol. D-Galactose + NADPH + H+ <=> Galactitol + NADP+ (R01095, EC 1.1.1.21). Catalysed by aldehyde reductase: 111847035, 111859027.
* UDP-alpha-D-galactose <=> Lactose. UDP-alpha-D-galactose + D-Glucose <=> UDP + Lactose (R00503, EC 2.4.1.22). Catalysed by beta-1,4-galactosyltransferase 1: b4galt1l; beta-1,4-galactosyltransferase 2: b4galt2.
* Lactose <=> alpha-D-Glucose + D-Galactose. Lactose + H2O <=> alpha-D-Glucose + D-Galactose (R01678, EC 3.2.1.108, 3.2.1.23). Catalysed by lactase-phlorizin hydrolase: lct (111842887); beta-galactosidase: glb1.
* Raffinose <=> Sucrose. Raffinose + H2O <=> D-Galactose + Sucrose (R01103, EC 3.2.1.22). Catalysed by alpha-galactosidase: gla (111834969).
* Melibiose <=> D-Glucose. Melibiose + H2O <=> D-Galactose + D-Glucose (R01101, EC 3.2.1.22). Catalysed by alpha-galactosidase: gla.
* D-Gal alpha 1->6D-Gal alpha 1->6D-Glucose <=> D-Galactose. D-Gal alpha 1->6D-Gal alpha 1->6D-Glucose + H2O <=> D-Galactose + Melibiose (R05549, EC 3.2.1.22). Catalysed by alpha-galactosidase: gla.
* Raffinose <=> Stachyose. Stachyose + H2O <=> Raffinose + D-Galactose (R03634, EC 3.2.1.22). Catalysed by alpha-galactosidase: gla.
* 1-Alkyl-2-acylglycerol <=> 1-Alkyl-2-acylglycerophosphoethanolamine. CDP-ethanolamine + 1-Alkyl-2-acylglycerol <=> CMP + 1-Alkyl-2-acylglycerophosphoethanolamine (R06364, EC 2.7.8.1). Catalysed by ethanolaminephosphotransferase: selenoi, 111860060; choline/ethanolamine phosphotransferase: 111834348, cept1.
* sn-Glycerol 3-phosphate <=> Glycerone phosphate. sn-Glycerol 3-phosphate + NAD+ <=> Glycerone phosphate + NADH + H+ (R00842, EC 1.1.1.8). Catalysed by glycerol-3-phosphate dehydrogenase (NAD+): gpd1 (111835268), 111844696, gpd1l (111857842).
* sn-Glycerol 3-phosphate <=> Glycerol. ATP + Glycerol <=> ADP + sn-Glycerol 3-phosphate (R00847, EC 2.7.1.30). Catalysed by glycerol kinase: gk (111854143).
* sn-Glycerol 3-phosphate <=> Glycerone phosphate. sn-Glycerol 3-phosphate + FAD <=> Glycerone phosphate + FADH2 (R00848, EC 1.1.5.3). Catalysed by glycerol-3-phosphate dehydrogenase: 111858359, gpd2 (111859821).
* Acylglycerone phosphate <=> O-Alkylglycerone phosphate. Acylglycerone phosphate + Long-chain alcohol <=> O-Alkylglycerone phosphate + Long-chain acid anion (R04311, EC 2.5.1.26). Catalysed by alkyldihydroxyacetonephosphate synthase: 111838581, 111841651.
* 1-Alkyl-2-acetyl-sn-glycerol <=> 2-Acetyl-1-alkyl-sn-glycero-3-phosphocholine. CDP-choline + 1-Alkyl-2-acetyl-sn-glycerol <=> CMP + 2-Acetyl-1-alkyl-sn-glycero-3-phosphocholine (R04321, EC 2.7.8.2). Catalysed by diacylglycerol cholinephosphotransferase: 111842712, chpt1; choline/ethanolamine phosphotransferase: 111834348, cept1.
* 2-Acetyl-1-alkyl-sn-glycero-3-phosphocholine <=> 1-Organyl-2-lyso-sn-glycero-3-phosphocholine. Acetyl-CoA + 1-Organyl-2-lyso-sn-glycero-3-phosphocholine <=> CoA + 2-Acetyl-1-alkyl-sn-glycero-3-phosphocholine (R03437, EC 2.3.1.67). Catalysed by lysophosphatidylcholine acyltransferase / lyso-PAF acetyltransferase: lpcat2 (111832723), lpcat1 (111844666); lysophospholipid acyltransferase: lpcat4 (111856453).
* 1-Organyl-2-lyso-sn-glycero-3-phosphocholine <=> 1-Radyl-2-acyl-sn-glycero-3-phosphocholine. Acyl-CoA + 1-Organyl-2-lyso-sn-glycero-3-phosphocholine <=> CoA + 1-Radyl-2-acyl-sn-glycero-3-phosphocholine (R03438, EC 2.3.1.23). Catalysed by lysophosphatidylcholine acyltransferase / lyso-PAF acetyltransferase: lpcat2, lpcat1.
* 1-Organyl-2-lyso-sn-glycero-3-phosphocholine <=> 1-Radyl-2-acyl-sn-glycero-3-phosphocholine. 1-Radyl-2-acyl-sn-glycero-3-phosphocholine + H2O <=> 1-Organyl-2-lyso-sn-glycero-3-phosphocholine + Carboxylate (R07387, EC 3.1.1.4). Catalysed by secretory phospholipase A2: pla2g10, pla2g12a, 111839311, 111839332, pla2g3, 111845574, proca1, 111849592, pla2g1b; phospholipase B1, membrane-associated: 111838841, plb1, 111850674; cytosolic phospholipase A2: 111840084, 111840085, pla2g4aa; calcium-independent phospholipase A2: pla2g6; HRAS-like suppressor 3: 111844366, 111844367, 111846286, 111852983, 111857708, 111857713.
* 2-Acetyl-1-alkyl-sn-glycero-3-phosphocholine <=> 1-Organyl-2-lyso-sn-glycero-3-phosphocholine. 2-Acetyl-1-alkyl-sn-glycero-3-phosphocholine + H2O <=> 1-Organyl-2-lyso-sn-glycero-3-phosphocholine + Acetate (R04452, EC 3.1.1.47). Catalysed by platelet-activating factor acetylhydrolase: pla2g7 (111856815); platelet-activating factor acetylhydrolase IB subunit alpha: 111847166, 111852920; platelet-activating factor acetylhydrolase IB subunit beta/gamma: pafah1b3 (111854840), pafah1b2 (111854946).
* 1,2-Diacyl-sn-glycerol <=> Phosphatidate. ATP + 1,2-Diacyl-sn-glycerol <=> ADP + Phosphatidate (R02240, EC 2.7.1.107). Catalysed by diacylglycerol kinase (ATP): dgke (111833578), 111836394, dgkd (111837883), 111838248, dgkb (111839079), dgkaa (111840347), 111846646, dgkh (111850084), 111851749, dgkq (111853955), dgkab (111855117), 111856913, 111858227, dgki (111859035).
* N-Acetyl-D-glucosamine 6-phosphate <=> D-Glucosamine 6-phosphate. N-Acetyl-D-glucosamine 6-phosphate + H2O <=> D-Glucosamine 6-phosphate + Acetate (R02059, EC 3.5.1.25). Catalysed by N-acetylglucosamine-6-phosphate deacetylase: amdhd2 (111836940).
* cis-4-Hydroxy-D-proline <=> 1-Pyrroline-4-hydroxy-2-carboxylate. cis-4-Hydroxy-D-proline + Oxygen <=> 1-Pyrroline-4-hydroxy-2-carboxylate + Hydrogen peroxide (R04221, EC 1.4.3.3). Catalysed by D-amino-acid oxidase: dao.
* Phytic acid <=> 1-Diphosinositol pentakisphosphate. ATP + Phytic acid <=> ADP + 1-Diphosinositol pentakisphosphate (R05799, EC 2.7.4.24). Catalysed by inositol-hexakisphosphate/diphosphoinositol-pentakisphosphate 1-kinase: ppip5k2 (111835774), 111836479, ppip5k1 (111844998).
* 1-Diphosinositol pentakisphosphate <=> 1D-myo-Inositol 1,5-bis(diphosphate) 2,3,4,6-tetrakisphosphate. ATP + 1-Diphosinositol pentakisphosphate <=> ADP + 1D-myo-Inositol 1,5-bis(diphosphate) 2,3,4,6-tetrakisphosphate (R10548, EC 2.7.4.21). Catalysed by inositol-hexakisphosphate 5-kinase: ip6k2 (111837550), ip6k2b (111840585), ip6k1 (111843607), 111855687.
* Phytic acid <=> 5-PP-InsP5. ATP + Phytic acid <=> ADP + 5-PP-InsP5 (R09087, EC 2.7.4.21). Catalysed by inositol-hexakisphosphate 5-kinase: ip6k2, ip6k2b, ip6k1, 111855687.
* 5-PP-InsP5 <=> 1D-myo-Inositol 1,5-bis(diphosphate) 2,3,4,6-tetrakisphosphate. ATP + 5-PP-InsP5 <=> ADP + 1D-myo-Inositol 1,5-bis(diphosphate) 2,3,4,6-tetrakisphosphate (R08964, EC 2.7.4.24). Catalysed by inositol-hexakisphosphate/diphosphoinositol-pentakisphosphate 1-kinase: ppip5k2, 111836479, ppip5k1.
* Calcidiol <=> Secalciferol. Calcidiol + 2 Reduced adrenal ferredoxin + 2 H+ + Oxygen <=> Secalciferol + 2 Oxidized adrenal ferredoxin + H2O (R09516, EC 1.14.15.16). Catalysed by vitamin D3 24-hydroxylase: cyp24a1 (111835893).
* Calcitriol <=> Calcitetrol. Calcitriol + 2 Reduced adrenal ferredoxin + 2 H+ + Oxygen <=> Calcitetrol + 2 Oxidized adrenal ferredoxin + H2O (R09515, EC 1.14.15.16). Catalysed by vitamin D3 24-hydroxylase: cyp24a1.
* 1-Acylglycerol <=> 1-Acyl-sn-glycerol 3-phosphate. ATP + 1-Acylglycerol <=> ADP + 1-Acyl-sn-glycerol 3-phosphate (R02757, EC 2.7.1.94). Catalysed by acylglycerol kinase: agk (111851235).
* 1-Acylglycerol <=> 1,2-Diacyl-sn-glycerol. Acyl-CoA + 1-Acylglycerol <=> CoA + 1,2-Diacyl-sn-glycerol (R03755, EC 2.3.1.22). Catalysed by 2-acylglycerol O-acyltransferase 2: mogat3a (111834967).
* 1-Acylglycerol <=> 1,2-Diacyl-sn-glycerol. 2,3-Dehydroacyl-CoA + 1-Acylglycerol <=> CoA + 1,2-Diacyl-sn-glycerol (R03756, EC 2.3.1.22). Catalysed by 2-acylglycerol O-acyltransferase 2: mogat3a.
* Lactosylceramide <=> Globotriaosylceramide. H2O + Globotriaosylceramide <=> D-Galactose + Lactosylceramide (R05961, EC 3.2.1.22). Catalysed by alpha-galactosidase: gla.
* Globotriaosylceramide <=> Globoside. H2O + Globoside <=> N-Acetyl-D-galactosamine + Globotriaosylceramide (R05963, EC 3.2.1.52). Catalysed by hexosaminidase: hexb.
* Galactosylgloboside <=> Monosialylgalactosylgloboside. CMP-N-acetylneuraminate + Galactosylgloboside <=> CMP + Monosialylgalactosylgloboside (R05967, EC 2.4.3.2). Catalysed by beta-galactoside alpha-2,3-sialyltransferase (sialyltransferase 4A): st3gal1; beta-galactoside alpha-2,3-sialyltransferase (sialyltransferase 4B): 111848054, st3gal2.
* Monosialylgalactosylgloboside <=> V3(NeuAc)2-Gb5Cer. Monosialylgalactosylgloboside + CMP-N-acetylneuraminate <=> V3(NeuAc)2-Gb5Cer + CMP (R13175, EC 2.4.3.8). Catalysed by alpha-N-acetylneuraminate alpha-2,8-sialyltransferase (sialyltransferase 8A): 111846118, 111846528.
* Lactosylceramide <=> iGb3-Cer. UDP-D-galactose + Lactosylceramide <=> UDP + iGb3-Cer (R11320, EC 2.4.1.87). Catalysed by alpha-1,3-galactosyltransferase 2: 111857101, 111859140.
* GM3 <=> GM2. UDP-N-acetyl-D-galactosamine + GM3 <=> UDP + GM2 (R05939, EC 2.4.1.92). Catalysed by (N-Acetylneuraminyl)-galactosylglucosylceramide N-acetylgalactosaminyltransferase: 111851086, b4galnt1b (111854415), 111860628.
* GM2 <=> GM1. UDP-D-galactose + GM2 <=> UDP + GM1 (R05941, EC 2.4.1.62). Catalysed by ganglioside galactosyltransferase: b3galt4 (111847794).
* GM1 <=> GD1a. CMP-N-acetylneuraminate + GM1 <=> CMP + GD1a (R05942, EC 2.4.3.2). Catalysed by beta-galactoside alpha-2,3-sialyltransferase (sialyltransferase 4A): st3gal1; beta-galactoside alpha-2,3-sialyltransferase (sialyltransferase 4B): 111848054, st3gal2.
* GD1a <=> GT1a. CMP-N-acetylneuraminate + GD1a <=> CMP + GT1a (R05943, EC 2.4.3.-). Catalysed by alpha-N-acetyl-neuraminate alpha-2,8-sialyltransferase (sialyltransferase 8E): st8sia5.
* GM2 <=> GM1. GM1 + H2O <=> GM2 + D-Galactose (R06010, EC 3.2.1.23). Catalysed by beta-galactosidase: glb1.
* GM3 <=> GM2. GM2 + H2O <=> GM3 + N-Acetyl-D-galactosamine (R06004, EC 3.2.1.52). Catalysed by hexosaminidase: hexb.
* GD3 <=> GD2. UDP-N-acetyl-D-galactosamine + GD3 <=> UDP + GD2 (R05946, EC 2.4.1.92). Catalysed by (N-Acetylneuraminyl)-galactosylglucosylceramide N-acetylgalactosaminyltransferase: 111851086, b4galnt1b, 111860628.
* GD2 <=> GD1b. UDP-D-galactose + GD2 <=> UDP + GD1b (R05948, EC 2.4.1.62). Catalysed by ganglioside galactosyltransferase: b3galt4.
* GD1b <=> GT1b. CMP-N-acetylneuraminate + GD1b <=> CMP + GT1b (R05949, EC 2.4.3.2). Catalysed by beta-galactoside alpha-2,3-sialyltransferase (sialyltransferase 4A): st3gal1; beta-galactoside alpha-2,3-sialyltransferase (sialyltransferase 4B): 111848054, st3gal2.
* GT1b <=> GQ1b. CMP-N-acetylneuraminate + GT1b <=> CMP + GQ1b (R05950, EC 2.4.99.-). Catalysed by alpha-N-acetyl-neuraminate alpha-2,8-sialyltransferase (sialyltransferase 8E): st8sia5.
* GT3 <=> GT2. UDP-N-acetyl-D-galactosamine + GT3 <=> UDP + GT2 (R05952, EC 2.4.1.92). Catalysed by (N-Acetylneuraminyl)-galactosylglucosylceramide N-acetylgalactosaminyltransferase: 111851086, b4galnt1b, 111860628.
* GT2 <=> GT1c. UDP-D-galactose + GT2 <=> UDP + GT1c (R05953, EC 2.4.1.62). Catalysed by ganglioside galactosyltransferase: b3galt4.
* Choline phosphate <=> Choline. Choline phosphate + H2O <=> Choline + Orthophosphate (R06871, EC 3.1.3.75). Catalysed by phosphoethanolamine/phosphocholine phosphatase: 111856024, 111856092.
* Phosphatidylethanolamine <=> Phosphatidate. Phosphatidylethanolamine + H2O <=> Ethanolamine + Phosphatidate (R02051, EC 3.1.4.4). Catalysed by phospholipase D1/2: pld1a, 111853476, pld2; phospholipase D3/4: 111838887, pld3.
* Phosphatidylethanolamine <=> Phosphatidylserine. Phosphatidylethanolamine + L-Serine <=> Phosphatidylserine + Ethanolamine (R07376, EC 2.7.8.29). Catalysed by phosphatidylserine synthase 2: ptdss2 (111859468).
* CDP-diacylglycerol <=> Phosphatidylglycerophosphate. CDP-diacylglycerol + sn-Glycerol 3-phosphate <=> CMP + Phosphatidylglycerophosphate (R01801, EC 2.7.8.5). Catalysed by CDP-diacylglycerol---glycerol-3-phosphate 3-phosphatidyltransferase: pgs1 (111848390).
* CDP-diacylglycerol + Phosphatidylglycerol <=> Cardiolipin. Phosphatidylglycerol + CDP-diacylglycerol <=> Cardiolipin + CMP (R02030, EC 2.7.8.41). Catalysed by cardiolipin synthase (CMP-forming): crls1 (111857954).
* D-Glucose 6-phosphate <=> D-Glucose. ATP + D-Glucose <=> ADP + D-Glucose 6-phosphate (R00299, EC 2.7.1.1, 2.7.1.2). Catalysed by hexokinase: hk2, 111849029, hkdc1; glucokinase: gck.
* D-Glucose 6-phosphate <=> D-Glucose. D-Glucose 6-phosphate + H2O <=> D-Glucose + Orthophosphate (R00303, EC 3.1.3.9). Catalysed by glucose-6-phosphatase: g6pc1a.1, g6pc, g6pc3.
* D-Glucose 6-phosphate <=> D-Fructose 6-phosphate (R00771, EC 5.3.1.9). Catalysed by glucose-6-phosphate isomerase: 111848195, 111861206.
* D-Glucose 6-phosphate <=> 1D-myo-Inositol 3-phosphate (R07324, EC 5.5.1.4). Catalysed by myo-inositol-1-phosphate synthase: isyna1 (111860219).
* D-Ornithine <=> 5-Amino-2-oxopentanoic acid. D-Ornithine + H2O + Oxygen <=> 5-Amino-2-oxopentanoic acid + Ammonia + Hydrogen peroxide (R02457, EC 1.4.3.3). Catalysed by D-amino-acid oxidase: dao.
* Lactosylceramide <=> Glucosylceramide. Lactosylceramide + H2O <=> Glucosylceramide + D-Galactose (R03355, EC 3.2.1.23). Catalysed by beta-galactosidase: glb1.
* Lactosylceramide <=> GA2. UDP-N-acetyl-D-galactosamine + Lactosylceramide <=> UDP + GA2 (R05938, EC 2.4.1.92). Catalysed by (N-Acetylneuraminyl)-galactosylglucosylceramide N-acetylgalactosaminyltransferase: 111851086, b4galnt1b, 111860628.
* GA2 <=> Asialo-GM1. UDP-D-galactose + GA2 <=> UDP + Asialo-GM1 (R05956, EC 2.4.1.62). Catalysed by ganglioside galactosyltransferase: b3galt4.
* Asialo-GM1 <=> GM1b. CMP-N-acetylneuraminate + Asialo-GM1 <=> CMP + GM1b (R05957, EC 2.4.3.2). Catalysed by beta-galactoside alpha-2,3-sialyltransferase (sialyltransferase 4A): st3gal1; beta-galactoside alpha-2,3-sialyltransferase (sialyltransferase 4B): 111848054, st3gal2.
* GM1b <=> GD1c. CMP-N-acetylneuraminate + GM1b <=> CMP + GD1c (R05958). Catalysed by alpha-N-acetyl-neuraminate alpha-2,8-sialyltransferase (sialyltransferase 8E): st8sia5.
* Lactosylceramide <=> Lactosylceramide sulfate. 3'-Phosphoadenylyl sulfate + Lactosylceramide <=> Adenosine 3',5'-bisphosphate + Lactosylceramide sulfate (R12960, EC 2.8.2.11). Catalysed by galactosylceramide sulfotransferase: 111849789, gal3st1a.
* Lactosylceramide sulfate <=> Gangliotriaosylceramide-II3 sulfate. UDP-N-acetyl-D-galactosamine + Lactosylceramide sulfate <=> UDP + Gangliotriaosylceramide-II3 sulfate (R12962, EC 2.4.1.92). Catalysed by (N-Acetylneuraminyl)-galactosylglucosylceramide N-acetylgalactosaminyltransferase: 111851086, b4galnt1b, 111860628.
* Lactosylceramide sulfate <=> Gangliotriaosylceramide-II3 sulfate. Gangliotriaosylceramide-II3 sulfate + H2O <=> Lactosylceramide sulfate + N-Acetyl-D-galactosamine (R12963, EC 3.2.1.52). Catalysed by hexosaminidase: hexb.
* Lactosylceramide <=> Lactosylceramide sulfate. Lactosylceramide sulfate + H2O <=> Lactosylceramide + Sulfate (R12961, EC 3.1.6.8). Catalysed by arylsulfatase A: arsa.
